Fructose and mannose metabolism in Acinetobacter johnsonii SH046
Subsystem of AGORA2 Acinetobacter johnsonii SH046, a genome-scale metabolic model of Acinetobacter johnsonii SH046, version 2.01. It holds 6 reactions and 7 genes.

- D-Fructose 1-phosphate <-> Dihydroxyacetone phosphate + D-Glyceraldehyde in the cytosol. D-Fructose 1-Phosphate D-Glyceraldehyde-3-Phosphate-Lyase (EC 4.1.2.13), encoded by g.2448.peg.1817.
- ATP + D-Glyceraldehyde -> ADP + Glyceraldehyde 3-phosphate + H+ in the cytosol. Triokinase (EC 2.7.1.28), encoded by g.2448.peg.1011.
- ATP + L-fucose -> ADP + L-Fucose 1-phosphate + H+ in the cytosol. Fucokinase (EC 2.7.1.52), encoded by g.2448.peg.2640.
- D-Mannitol 1-phosphate + NAD+ <-> D-Fructose 6-phosphate + H+ + NADH in the cytosol. mannitol-1-phosphate 5-dehydrogenase (EC 1.1.1.17), encoded by g.2448.peg.2469 or g.2448.peg.2469.
- D-Mannose 1-phosphate <-> D-Mannose 6-phosphate in the cytosol. Phosphomannomutase (EC 5.4.2.8), encoded by g.2448.peg.3030 or g.2448.peg.1279.
- D-glucose <-> D-Fructose in the cytosol. xylose isomerase (EC 5.3.1.5), encoded by g.2448.peg.1928.